Secondary transporters in an organism or community that the file does not name
Subsystem of P1_F7 (Mvgnu/glyclact), a genome-scale metabolic model of an organism or community that the file does not name. It holds 6 reactions and 4 genes.
The model file names no subsystems; reactions are grouped by the subsystem or pathway that their identifiers have in BiGG, VMH, KEGG or MetaCyc, so a group may be only a fragment of its pathway.

reaction | equation | compartment | EC | gene rule | PMID
ABG4t2 | 4-aminobenzoate-glutamate [extracellular space] + H+ [extracellular space] → 4-aminobenzoate-glutamate [cytosol] + H+ [cytosol] | several | - | GPOEDKCD_02174 | -
Chorismate transport inout via proton symport | Chorismate [extracellular space] + H+ [extracellular space] → Chorismate [cytosol] + H+ [cytosol] | several | - | - | -
GALt2_3 | Beta D-Galactose [extracellular space] + H+ [extracellular space] → Beta D-Galactose [cytosol] + H+ [cytosol] | several | - | - | -
MALt3r | H+ [extracellular space] + L-Malate [cytosol] → H+ [cytosol] + L-Malate [extracellular space] | several | - | GPOEDKCD_01430 | -
D sorbitol transport in via proton symport | H+ [extracellular space] + D-Sorbitol [extracellular space] → H+ [cytosol] + D-Sorbitol [cytosol] | several | - | GPOEDKCD_02232 | -
Major Facilitator(MFS) TCDB:2.A.18.6.3 | L-Aspartate [extracellular space] + Sodium [extracellular space] → L-Aspartate [cytosol] + Sodium [cytosol] | several | - | GPOEDKCD_00699 | -